Chloroalkane and chloroalkene degradation in Burkholderia pseudomallei (strain 1106a)
Subsystem of Path2Models BMID000000140628, a genome-scale metabolic model of Burkholderia pseudomallei (strain 1106a). It holds 10 reactions and 27 genes.
The model assigns no subsystems; reactions are grouped by the KEGG pathway of their KEGG reaction, so a group may be only a fragment of its pathway. Arrows are two-way because the pipeline did not curate directions.

1. Chloroacetic acid halidohydrolase (MNXR9912_i), EC 3.8.1.10, 3.8.1.2, 3.8.1.3, 3.8.1.9
   H(+) + glycolate + Cl(-) <=> chloroacetate + H2O  (intracellular)
   Genes: BURPS1106A_0359 or BURPS1106A_2527 or BURPS1106A_3607 or BURPS1106A_A2536 or MetaCyc_GHVF_729_MONOMER or MetaCyc_GHVF_1065_MONOMER or MetaCyc_GHVF_6618_MONOMER or MetaCyc_GHVF_2526_MONOMER

2. Chloroacetaldehyde:NAD+ oxidoreductase (MNXR16009_i), EC 1.2.1.-, 1.2.1.3
   2 H(+) + NADH(2-) + chloroacetate <=> chloroacetaldehyde + H2O + NAD(+)  (intracellular)
   Genes: BURPS1106A_1083 or BURPS1106A_2184 or BURPS1106A_4008 or BURPS1106A_A0435 or BURPS1106A_A1242 or BURPS1106A_A1983

3. R05351 (MNXR16035_i), EC 1.1.1.-
   H(+) + NADH(2-) + acetyl-CoA(4-) <=> CoA + oxirane + NAD(+)  (intracellular)
   Genes: BURPS1106A_0216 or BURPS1106A_2921 or BURPS1106A_A0766

4. trans-3-Chloro-2-propene-1-ol:NAD+ oxidoreductase (MNXR15972_i), EC 1.1.1.1
   H(+) + NADH(2-) + trans-3-Chloroallyl aldehyde <=> 3-chloroprop-2-en-1-ol + NAD(+)  (intracellular)
   Genes: BURPS1106A_0866 or BURPS1106A_2097 or BURPS1106A_A2605 or BURPS1106A_A2642

5. cis-3-chloro-2-propene-1-ol:NAD+ oxidoreductase (MNXR15973_i), EC 1.1.1.1
   H(+) + NADH(2-) + cis-3-Chloroallyl aldehyde <=> cis-3-chloroprop-2-en-1-ol + NAD(+)  (intracellular)
   Genes: BURPS1106A_0866 or BURPS1106A_2097 or BURPS1106A_A2605 or BURPS1106A_A2642

6. Formaldehyde:NAD+ oxidoreductase (MNXR651_i), EC 1.2.1.22, 1.2.1.24, 1.2.1.3, 1.2.1.32, 1.2.1.46, 1.5.1.12
   H2O + formaldehyde + NAD(+) <=> 2 H(+) + NADH(2-) + formate  (intracellular)
   Genes: BURPS1106A_A0738 or MetaCyc_GHVF_4824_MONOMER

7. toluene dioxygenase (MNXR61048_i), EC 1.14.12.11
   5 H(+) + 2 formate + 3 Cl(-) + NAD(+) <=> H(+) + NADH(2-) + trichloroethene + 2 H2O + dioxygen  (intracellular)
   Genes: BURPS1106A_A1232 or BURPS1106A_A1244 or BURPS1106A_A2560 or BURPS1106A_A2561

8. toluene dioxygenase (MNXR61047_i), EC 1.14.12.11
   4 H(+) + 3 Cl(-) + glyoxylate + NAD(+) <=> H(+) + NADH(2-) + trichloroethene + H2O + dioxygen  (intracellular)
   Genes: BURPS1106A_A1232 or BURPS1106A_A1244 or BURPS1106A_A2560 or BURPS1106A_A2561

9. R05237 (MNXR15975_i), EC 1.2.1.3
   H2O + trans-3-Chloroallyl aldehyde <=> 2 H(+) + 3-chloroacrylate  (intracellular)
   Genes: BURPS1106A_1083 or BURPS1106A_2184 or BURPS1106A_4008 or BURPS1106A_A0435 or BURPS1106A_A1242 or BURPS1106A_A1983

10. R05238 (MNXR59811_i), EC 1.2.1.3
   H2O + cis-3-Chloroallyl aldehyde <=> 2 H(+) + cis-3-Chloroacrylic acid  (intracellular)
   Genes: BURPS1106A_1083 or BURPS1106A_2184 or BURPS1106A_4008 or BURPS1106A_A0435 or BURPS1106A_A1242 or BURPS1106A_A1983